Gut microbiome atlas model msp_0042: Streptomycin biosynthesis
Organism: Coprococcus eutactus 2 (metagenomic species pangenome msp_0042)
7 reactions.
The model file names no subsystems; reactions are grouped by the subsystem or pathway that their identifiers have in BiGG, VMH, KEGG or MetaCyc, so a group may be only a fragment of its pathway.

1. ATP:D-glucose 6-phosphotransferase (rxn00216), EC 2.7.1.1, 2.7.1.2
   ATP + D-Glucose -> ADP + D-glucose-6-phosphate  (cytosol)

2. myo-Inositol:NAD+ 2-oxidoreductase (rxn00879), EC 1.1.1.18
   NADH + H+ + 2-Inosose -> NAD + L-Inositol  (cytosol)

3. 1D-myo-Inositol 3-phosphate phosphahydrolase (rxn00883), EC 3.1.3.25
   H2O + Inositol 3-phosphate -> Phosphate + H+ + L-Inositol  (cytosol)

4. dTTP:alpha-D-glucose-1-phosphate thymidylyltransferase (rxn01675), EC 2.7.7.24, 2.7.7.33
   Glucose-1-phosphate + TTP <-> PPi + dTDPglucose  (cytosol)

5. dTDPglucose 4,6-hydro-lyase (rxn01997), EC 4.2.1.46
   dTDPglucose -> H2O + dTDP-4-oxo-6-deoxy-D-glucose  (cytosol)

6. dTDP-4-dehydro-6-deoxy-D-glucose 3,5-epimerase (rxn02000), EC 5.1.3.13
   dTDP-4-oxo-6-deoxy-D-glucose <-> dTDP-4-oxo-L-rhamnose  (cytosol)

7. dTDP-6-deoxy-L-mannose:NADP+ 4-oxidoreductase (rxn02003), EC 1.1.1.133
   NADPH + H+ + dTDP-4-oxo-L-rhamnose -> NADP + dTDP-rhamnose  (cytosol)